Transport, mitochondrion in Yarrowia lipolytica
Subsystem of Genome-scale model of Yarrowia lipolytica W29 (yhong075-sketch/iyali26_gem), a genome-scale metabolic model of Yarrowia lipolytica. It holds 118 reactions and 27 genes.

1. 3-nonaprenyl-4,5-dihydroxybenzoate transport
   3-nonaprenyl-4,5-dihydroxybenzoate [cytoplasm] <=> 3-nonaprenyl-4,5-dihydroxybenzoate [mitochondria]

2. ADP/ATP transporter
   ATP [mitochondria] + ADP [cytoplasm] <=> ATP [cytoplasm] + ADP [mitochondria]
   Genes: YALI1_A10708g or YALI1_D10535g or YALI1_F26167g
   Rhea 34999, 35000; MetaNetX MNXR96123

3. carnithine-acetylcarnithine carrier
   O-acetylcarnitine [cytoplasm] + (R)-carnitine [mitochondria] => (R)-carnitine [cytoplasm] + O-acetylcarnitine [mitochondria]
   Genes: YALI1_C03415g
   Rhea 49908, 49909; MetaNetX MNXR96898

4. coenzyme A transport
   CoA [cytoplasm] => CoA [mitochondria]
   Genes: YALI1_F20788g
   MetaNetX MNXR96815

5. fadH2 transport
   FADH2 [mitochondria] => FADH2 [cytoplasm]
   Genes: COBRAProtein766
   MetaNetX MNXR179892

6. iron (II) transport
   iron_Fe [cytoplasm] => iron_Fe [mitochondria]
   Rhea 29579, 29580; MetaNetX MNXR99501

7. isopentenyl diphosphate transport
   isopentenyl diphosphate [cytoplasm] <=> isopentenyl diphosphate [mitochondria]
   MetaNetX MNXR100876

8. L-lactate transport
   (S)-lactate [cytoplasm] <=> (S)-lactate [mitochondria]
   Genes: YALI1_C21946g or YALI1_C29538g or YALI1_D25400g or YALI1_D32568g or YALI1_B25506g or COBRAProtein759
   Rhea 34987, 34988; MetaNetX MNXR100999

9. NAD transport
   NAD [cytoplasm] => NAD [mitochondria]
   Genes: YALI1_E19682g or YALI1_E19682g
   Rhea 65408, 65409; MetaNetX MNXR101900

10. NAD transport
   NAD [cytoplasm] + dAMP [mitochondria] => NAD [mitochondria] + dAMP [cytoplasm]
   Genes: YALI1_E19682g
   Rhea 65408, 65409; MetaNetX MNXR101900

11. NAD transport
   AMP [mitochondria] + NAD [cytoplasm] => NAD [mitochondria] + AMP [cytoplasm]
   Genes: YALI1_E19682g
   Rhea 65408, 65409; MetaNetX MNXR101900

12. NAD transport
   NAD [cytoplasm] + dGMP [mitochondria] => NAD [mitochondria] + dGMP [cytoplasm]
   Genes: YALI1_E19682g
   Rhea 65408, 65409; MetaNetX MNXR101900

13. pentaprenyl diphosphate transport
   pentaprenyl diphosphate [cytoplasm] <=> pentaprenyl diphosphate [mitochondria]
   MetaNetX MNXR145937

14. S-adenosyl-L-methionine transport
   S-adenosyl-L-methionine [cytoplasm] <=> S-adenosyl-L-methionine [mitochondria] + H+_p+1 [cytoplasm]
   Genes: YALI1_C26544g
   MetaNetX MNXR198603

15. aspartate transport
   H+_p+1 [cytoplasm] + L-aspartate [cytoplasm] <=> H+_p+1 [mitochondria] + L-aspartate [mitochondria]
   Genes: YALI1_D34529g

16. aspartate-glutamate transporter
   L-glutamate [cytoplasm] + L-aspartate [mitochondria] => L-glutamate [mitochondria] + L-aspartate [cytoplasm]
   Genes: YALI1_D34529g
   Rhea 76307, 76308; MetaNetX MNXR96083

17. CTP transport
   H+_p+1 [cytoplasm] + CTP [cytoplasm] + CMP [mitochondria] => H+_p+1 [mitochondria] + CMP [cytoplasm] + CTP [mitochondria]
   Genes: YALI1_F08225g
   Rhea 73651, 73652; MetaNetX MNXR190852

18. CTP/CMP antiport
   2 H+_p+1 [cytoplasm] + CTP [cytoplasm] + CMP [mitochondria] => 2 H+_p+1 [mitochondria] + CMP [cytoplasm] + CTP [mitochondria]
   Genes: YALI1_F08225g
   MetaNetX MNXR190854

19. D-lactate transport
   (R)-lactate [cytoplasm] + H+_p+1 [cytoplasm] => (R)-lactate [mitochondria] + H+_p+1 [mitochondria]
   MetaNetX MNXR97840

20. D-lactate/pyruvate antiport
   (R)-lactate [cytoplasm] + pyruvate [mitochondria] <=> pyruvate [cytoplasm] + (R)-lactate [mitochondria]
   MetaNetX MNXR97839

21. pyruvate transport
   pyruvate [cytoplasm] + H+_p+1 [cytoplasm] => pyruvate [mitochondria] + H+_p+1 [mitochondria]

22. GTP/GDP translocase, EC 2.7.4.-
   H+_p+1 [cytoplasm] + GDP [mitochondria] + GTP [cytoplasm] => H+_p+1 [mitochondria] + GTP [mitochondria] + GDP [cytoplasm]
   Genes: YALI1_C20198g
   MetaNetX MNXR182273

23. L-glutamate transport
   H+_p+1 [cytoplasm] + L-glutamate [cytoplasm] => H+_p+1 [mitochondria] + L-glutamate [mitochondria]
   Genes: YALI1_D34529g
   Rhea 70955, 70956; MetaNetX MNXR100300

24. ornithine transport
   H+_p+1 [cytoplasm] + ornithine [mitochondria] => H+_p+1 [mitochondria] + ornithine [cytoplasm]
   Genes: YALI1_D08734g

25. oxaloacetate transport, EC 5.3.2.2
   H+_p+1 [cytoplasm] + oxaloacetate [cytoplasm] => H+_p+1 [mitochondria] + oxaloacetate [mitochondria]
   Genes: COBRAProtein818
   MetaNetX MNXR102100

26. phosphate transport, EC 1.14.13.169
   H+_p+1 [cytoplasm] + phosphate [cytoplasm] => H+_p+1 [mitochondria] + phosphate [mitochondria]
   Genes: YALI1_C07423g or YALI1_F19090g

27. UTP transport
   H+_p+1 [cytoplasm] + UTP [cytoplasm] + FMN [mitochondria] + UMP [mitochondria] => H+_p+1 [mitochondria] + UMP [cytoplasm] + FMN [cytoplasm] + UTP [mitochondria]
   Genes: YALI1_F08225g
   MetaNetX MNXR189006

28. UTP/UMP antiport
   2 H+_p+1 [cytoplasm] + UTP [cytoplasm] + UMP [mitochondria] => 2 H+_p+1 [mitochondria] + UMP [cytoplasm] + UTP [mitochondria]
   Genes: YALI1_F08225g
   MetaNetX MNXR189004

29. 4-aminobutanal transport
   4-aminobutanal [cytoplasm] + H+_p+1 [cytoplasm] <=> 4-aminobutanal [mitochondria]
   MetaNetX MNXR94992

30. arginine transport
   H+_p+1 [cytoplasm] + L-arginine [cytoplasm] => H+_p+1 [mitochondria] + L-arginine [mitochondria]
   Rhea 32143, 32144; MetaNetX MNXR95951

31. proton leak
   H+_p+1 [cytoplasm] => H+_p+1 [mitochondria]
   MetaNetX MNXR02

32. 2-Methylpropanoyl-CoA transport
   2-methylpropanoyl-CoA [mitochondria] <=> 2-Methylpropanoyl-CoA [cytoplasm] + 4 H+_p+1 [cytoplasm]

33. Decanoyl-CoA transport
   Decanoyl-CoA [cytoplasm] + 4 H+_p+1 [cytoplasm] <=> decanoyl-CoA [mitochondrial membrane]
   MetaNetX MNXR190396

34. Decanoyl_CoA__n_C100CoA Transport
   Decanoyl CoA n [cytoplasm] <=> decanoyl-CoA [mitochondrial membrane]
   MetaNetX MNXR190396

35. succinate transport
   phosphate [mitochondria] + succinate [cytoplasm] => phosphate [cytoplasm] + succinate [mitochondria]
   Genes: YALI1_B04831g
   Rhea 71627, 71628; MetaNetX MNXR104626

36. succinate-fumarate transport
   fumarate [mitochondria] + succinate [cytoplasm] => fumarate [cytoplasm] + succinate [mitochondria]
   Genes: YALI1_E41148g
   Rhea 29323, 29324; MetaNetX MNXR104633

37. thiamine diphosphate transport
   TDP [cytoplasm] => TDP [mitochondria]
   Genes: COBRAProtein868

38. 2-dehydro-3-deoxy-D-arabino-heptonate7-phohsphate transport
   7-phospho-2-dehydro-3-deoxy-D-arabino-heptonic acid [cytoplasm] <=> 7-phospho-2-dehydro-3-deoxy-D-arabino-heptonic acid [mitochondria]
   MetaNetX MNXR94782

39. 2-dehydropantoate transport
   2-dehydropantoate [cytoplasm] <=> 2-dehydropantoate [mitochondria]
   MetaNetX MNXR94793

40. 2-isopropylmalate transport
   2-isopropylmalate [cytoplasm] <=> 2-isopropylmalate [mitochondria]
   MetaNetX MNXR94858

41. 2-oxobutanoate transporter
   2-oxobutanoate [cytoplasm] <=> 2-oxobutanoate [mitochondria]
   MetaNetX MNXR94814

42. 3-carboxy-4-methyl-2-oxopentanoate transport
   (2S)-2-isopropyl-3-oxosuccinate [cytoplasm] <=> (2S)-2-isopropyl-3-oxosuccinate [mitochondria]

43. 3-methyl-2-oxopentanoate transport
   (S)-3-methyl-2-oxopentanoate [cytoplasm] <=> (S)-3-methyl-2-oxopentanoate [mitochondria]
   MetaNetX MNXR198590

44. nonaprenyl 4-hydroxybenzoate transport
   nonaprenyl 4-hydroxybenzoate [cytoplasm] <=> nonaprenyl 4-hydroxybenzoate [mitochondria]

45. 4-aminobenzoate transport
   4-aminobenzoate [cytoplasm] <=> 4-aminobenzoate [mitochondria]
   MetaNetX MNXR94995

46. 4-aminobutyrate transport
   gamma-aminobutyrate [cytoplasm] <=> gamma-aminobutyrate [mitochondria]

47. 4-hydroxy-2-oxoglutarate transport
   4-hydroxy-2-oxoglutarate [cytoplasm] <=> 4-hydroxy-2-oxoglutarate [mitochondria]
   MetaNetX MNXR95001

48. 4-hydroxybenzoate transport
   4-hydroxybenzoate [cytoplasm] <=> 4-hydroxybenzoate [mitochondria]
   MetaNetX MNXR95013

49. 5-aminolevulinate transport
   5-aminolevulinate [cytoplasm] <=> 5-aminolevulinate [mitochondria]
   Rhea 64816, 64817; MetaNetX MNXR95062

50. acetaldehyde transport
   acetaldehyde [mitochondria] <=> acetaldehyde [cytoplasm]
   MetaNetX MNXR95212

51. adenine transport
   adenine [cytoplasm] <=> adenine [mitochondria]
   Rhea 71523, 71524; MetaNetX MNXR95445

52. adenosine 3',5'-bisphosphate transport
   adenosine 3',5'-bismonophosphate [cytoplasm] <=> adenosine 3',5'-bismonophosphate [mitochondria]
   MetaNetX MNXR188619

53. asparagine transport
   L-asparagine [cytoplasm] => L-asparagine [mitochondria]
   Rhea 73423, 73424; MetaNetX MNXR96069

54. CO2 transport
   CO2 [cytoplasm] <=> CO2 [mitochondria]
   Rhea 74891, 74892; MetaNetX MNXR96810

55. D-erythrose 4-phosphate transport
   D-erythrose 4-phosphate [cytoplasm] <=> D-erythrose 4-phosphate [mitochondria]
   MetaNetX MNXR97843

56. dhnpt transport
   7,8-dihydroneopterin [cytoplasm] <=> 7,8-dihydroneopterin [mitochondria]
   MetaNetX MNXR198153

57. dihydrofolate transport
   dihydrofolic acid [cytoplasm] <=> dihydrofolic acid [mitochondria]
   MetaNetX MNXR97404

58. dihydropteroate transport
   7,8-dihydropteroate [cytoplasm] <=> 7,8-dihydropteroate [mitochondria]
   MetaNetX MNXR142733

59. dihydroxyacetone phosphate transport
   dihydroxyacetone phosphate [mitochondria] <=> dihydroxyacetone phosphate [cytoplasm]
   MetaNetX MNXR97366

60. ethanol transport, mitochondrial
   ethanol [cytoplasm] <=> ethanol [mitochondria]
   Rhea 35267, 35268; MetaNetX MNXR97980

61. farnesyl diphosphate transport
   farnesyl diphosphate [cytoplasm] <=> farnesyl diphosphate [mitochondria]
   MetaNetX MNXR198626

62. formate transport
   formate [mitochondria] => formate [cytoplasm]
   Rhea 29679, 29680; MetaNetX MNXR99620

63. glycerol-3-phosphate shuttle
   glycerol 3-phosphate [cytoplasm] <=> glycerol 3-phosphate [mitochondria]
   Rhea 34967, 34968; MetaNetX MNXR100308

64. glycine transport
   L-glycine [cytoplasm] => L-glycine [mitochondria]

65. glycoaldehyde transport
   glycolaldehyde [cytoplasm] <=> glycolaldehyde [mitochondria]
   MetaNetX MNXR100061

66. guanine transport
   guanine [cytoplasm] <=> guanine [mitochondria]
   Rhea 71531, 71532; MetaNetX MNXR191959

67. guanosine transport
   guanosine [cytoplasm] => guanosine [mitochondria]
   Rhea 75371, 75372; MetaNetX MNXR188161

68. L-histidine transport, mitochondrial
   L-histidine [cytoplasm] => L-histidine [mitochondria]
   Rhea 72807, 72808; MetaNetX MNXR100649

69. hydroxymethylglutaryl-CoA transport
   3-hydroxy-3-methylglutaryl-CoA [cytoplasm] <=> 3-hydroxy-3-methylglutaryl-CoA [mitochondria]
   MetaNetX MNXR188233

70. indole-3-acetate transport
   indole-3-acetate [cytoplasm] <=> indole-3-acetate [mitochondria]
   MetaNetX MNXR100833

71. isoamyl alcohol transport
   isoamylol [cytoplasm] <=> isoamylol [mitochondria]
   MetaNetX MNXR100775

72. L-alanine transport
   L-alanine [mitochondria] => L-alanine [cytoplasm]
   Rhea 70719, 70720; MetaNetX MNXR95706

73. L-carnitine transport
   (R)-carnitine [mitochondria] => (R)-carnitine [cytoplasm]
   Rhea 34959, 34960; MetaNetX MNXR96906

74. L-erythro-4-hydroxyglutamate transport
   erythro-4-hydroxy-L-glutamic acid [cytoplasm] <=> erythro-4-hydroxy-L-glutamic acid [mitochondria]
   MetaNetX MNXR97841

75. L-isoleucine transport
   L-isoleucine [mitochondria] => L-isoleucine [cytoplasm]
   Rhea 70943, 70944; MetaNetX MNXR100824

76. L-proline transport
   L-proline [cytoplasm] <=> L-proline [mitochondria]
   Rhea 73811, 73812; MetaNetX MNXR146139

77. lysine transport
   L-lysine [cytoplasm] => L-lysine [mitochondria]
   Rhea 70935, 70936; MetaNetX MNXR188333

78. methionine transport
   L-methionine [mitochondria] => L-methionine [cytoplasm]
   Rhea 70939, 70940; MetaNetX MNXR101493

79. NH3 transport
   ammonium [cytoplasm] <=> ammonium [mitochondria]
   Rhea 28747, 28748; MetaNetX MNXR101950

80. O-acetylcarnintine transport into mitochondria
   O-acetylcarnitine [cytoplasm] => O-acetylcarnitine [mitochondria]

81. O2 transport
   oxygen [cytoplasm] <=> oxygen [mitochondria]
   MetaNetX MNXR102090

82. panthetheine 4'-phosphate transport
   pantetheine 4'-phosphate [cytoplasm] <=> pantetheine 4'-phosphate [mitochondria]

83. phenylalanine transport
   L-phenylalanine [cytoplasm] => L-phenylalanine [mitochondria]
   Rhea 27950, 27951; MetaNetX MNXR102637

84. protoporphyrinogen IX transport
   protoporphyrinogen [cytoplasm] <=> protoporphyrinogen [mitochondria]
   MetaNetX MNXR103127

85. PRPP transport
   PRPP [cytoplasm] <=> PRPP [mitochondria]
   MetaNetX MNXR188706

86. pyrophosphate transport
   diphosphate [cytoplasm] <=> diphosphate [mitochondria]
   MetaNetX MNXR103112

87. quinolinate transport
   quinolinate [cytoplasm] <=> quinolinate [mitochondria]
   MetaNetX MNXR103401

88. riboflavin transport
   riboflavin [cytoplasm] => riboflavin [mitochondria]
   Rhea 35015, 35016; MetaNetX MNXR104033

89. S-adenosyl-L-homocysteine transport
   S-adenosyl-L-homocysteine [cytoplasm] <=> S-adenosyl-L-homocysteine [mitochondria]
   MetaNetX MNXR190623

90. serine transport
   L-serine [cytoplasm] => L-serine [mitochondria]
   Rhea 35031, 35032; MetaNetX MNXR104354

91. threonine transport
   L-threonine [cytoplasm] => L-threonine [mitochondria]
   Rhea 35019, 35020; MetaNetX MNXR104852

92. tryptophan transport
   L-tryptophan [cytoplasm] => L-tryptophan [mitochondria]
   Rhea 70947, 70948; MetaNetX MNXR146605

93. tyrosine transport
   L-tyrosine [cytoplasm] => L-tyrosine [mitochondria]
   Rhea 68572, 68573; MetaNetX MNXR105002

94. valine transport
   L-valine [cytoplasm] <=> L-valine [mitochondria]
   Rhea 29703, 29704; MetaNetX MNXR105190

95. water diffusion
   H2O [cytoplasm] <=> H2O [mitochondria]

96. heme a transport
   heme a [mitochondria] <=> heme a [cytoplasm]

97. Acetoacetate transport
   acetoacetate [cytoplasm] <=> acetoacetate [mitochondria]
   Rhea 29751, 29752; MetaNetX MNXR95208

98. Propanoate:CoA transport
   propionyl-CoA [cytoplasm] <=> propionyl-CoA [mitochondria]
   MetaNetX MNXR188688

99. Propanoyl-CoA transport
   propionyl-CoA [mitochondria] <=> Propanoyl-CoA [cytoplasm]
   MetaNetX MNXR188688

100. fatty acyl ACP mitochondrial transport
   Octanoyl [cytoplasm] <=> octanoyl-ACP [mitochondria]
   MetaNetX MNXR99088

101. fatty acyl ACP mitochondrial transport
   Decanoyl [cytoplasm] <=> Decanoyl [mitochondria]
   MetaNetX MNXR99088

102. fatty acyl ACP mitochondrial transport
   Dodecanoyl [cytoplasm] <=> Dodecanoyl [mitochondria]
   MetaNetX MNXR99088

103. fatty acyl ACP mitochondrial transport
   Myristoyl [cytoplasm] <=> Myristoyl [mitochondria]
   MetaNetX MNXR99088

104. fatty acyl ACP mitochondrial transport
   cis tetradec 7 enoyl acyl carrier protein n [cytoplasm] <=> cis tetradec 7 enoyl acyl carrier protein n [mitochondria]
   MetaNetX MNXR99088

105. fatty acyl ACP mitochondrial transport
   Palmitoyl [cytoplasm] <=> Palmitoyl [mitochondria]
   MetaNetX MNXR99088

106. fatty acyl ACP mitochondrial transport
   cis hexadec 9 enoyl acyl carrier protein n [cytoplasm] <=> cis hexadec 9 enoyl acyl carrier protein n [mitochondria]
   MetaNetX MNXR99088

107. fatty acyl ACP mitochondrial transport
   Octadecanoyl [cytoplasm] <=> Octadecanoyl [mitochondria]
   MetaNetX MNXR99088

108. fatty acyl ACP mitochondrial transport
   cis octadec 11 enoyl acyl carrier protein [cytoplasm] <=> cis octadec 11 enoyl acyl carrier protein [mitochondria]
   MetaNetX MNXR99088

109. fatty acyl ACP mitochondrial transport
   Octadecynoyl [cytoplasm] <=> Octadecynoyl [mitochondria]
   MetaNetX MNXR99088

110. Octanoyl_CoA__n_C80CoA Transport
   Octanoyl CoA n [cytoplasm] <=> octanoyl-CoA [mitochondrial membrane]
   MetaNetX MNXR188561

111. Leucine transport
   L-leucine [cytoplasm] <=> L-leucine [mitochondria]
   Rhea 73011, 73012; MetaNetX MNXR191139

112. 2-oxoadipate and 2-oxoglutarate transport
   (S)-malate [cytoplasm] + 2-oxoadipic acid [mitochondria] <=> 2-oxoadipic acid [cytoplasm] + (S)-malate [mitochondria]
   Genes: YALI1_D03221g

113. citrate transport
   citrate [cytoplasm] + (S)-malate [mitochondria] <=> citrate [mitochondria] + (S)-malate [cytoplasm]
   Genes: YALI1_F33754g
   Rhea 72483, 72484; MetaNetX MNXR96753

114. AKG transporter, mitochonrial
   2-oxoglutarate [cytoplasm] + citrate [mitochondria] <=> 2-oxoglutarate [mitochondria] + citrate [cytoplasm]
   Genes: YALI1_B14382g
   Rhea 71763, 71764; MetaNetX MNXR95654

115. oxoglutarate/malate exchange
   2-oxoglutarate [mitochondria] + (S)-malate [cytoplasm] => 2-oxoglutarate [cytoplasm] + (S)-malate [mitochondria]
   Genes: YALI1_D03221g
   Rhea 71587, 71588; MetaNetX MNXR95659

116. citrate transport
   phosphoenolpyruvate [mitochondria] + citrate [cytoplasm] <=> phosphoenolpyruvate [cytoplasm] + citrate [mitochondria]
   Genes: YALI1_F33754g
   Rhea 72487, 72488; MetaNetX MNXR96754

117. citrate transport
   isocitrate [mitochondria] + citrate [cytoplasm] <=> citrate [mitochondria] + isocitrate [cytoplasm]
   Genes: YALI1_F33754g
   KEGG R01324; MetaNetX MNXR96755

118. malate transport
   phosphate [mitochondria] + (S)-malate [cytoplasm] => phosphate [cytoplasm] + (S)-malate [mitochondria]
   Genes: YALI1_B04831g
   Rhea 71607, 71608; MetaNetX MNXR101374